One subsystem of EMBL GEMs Providencia stuartii MRSN 2154, a genome-scale metabolic model of Providencia stuartii MRSN 2154: 10 reactions and 14 genes.
The model file names no subsystems; reactions are grouped by the subsystem or pathway that their identifiers have in BiGG, VMH, KEGG or MetaCyc, so a group may be only a fragment of its pathway.

1. D-serine dehydrogenase
   NADP+ + D-Serine <-> 2-Aminomalonate semialdehyde + H+ + NADPH  (cytosol)
   Genes: ydfG

2. L-serine dehydrogenase, EC 1.1.1.276
   NADP+ + L-Serine <-> 2-Aminomalonate semialdehyde + H+ + NADPH  (cytosol)
   Genes: ydfG

3. Phosphoglycerate dehydrogenase, EC 1.1.1.95
   3-Phospho-D-glycerate + NAD+ -> 3-Phosphohydroxypyruvate + H+ + NADH  (cytosol)
   Genes: serA or VQ573_RS00545

4. Phosphoserine transaminase, EC 2.6.1.52
   3-Phosphohydroxypyruvate + L-Glutamate -> 2-Oxoglutarate + O-Phospho-L-serine  (cytosol)
   Genes: serC

5. Phosphoserine phosphatase (L-serine), EC 3.1.3.3
   H2O + O-Phospho-L-serine -> Phosphate + L-Serine  (cytosol)
   Genes: serB or VQ573_RS01895

6. Glycine hydroxymethyltransferase, reversible, EC 2.1.2.1
   L-Serine + 5,6,7,8-Tetrahydrofolate <-> Glycine + H2O + 5,10-Methylenetetrahydrofolate  (cytosol)
   Genes: glyA

7. Glycine C-acetyltransferase, EC 2.3.1.37
   Acetyl-CoA + Glycine <-> L-2-Amino-3-oxobutanoate + CoA  (cytosol)
   Genes: VQ573_RS20030

8. L-serine deaminase, EC 4.3.1.19
   L-Serine -> Ammonium + Pyruvate  (cytosol)
   Genes: WP_004915444.1 or WP_014656089.1 or VQ573_RS17220 or VQ573_RS14250 or (WP_014656089.1 and VQ573_RS14250)

9. Phospho-L-serine phosphatase (periplasmic), EC 3.1.3.3
   H2O + O-Phospho-L-serine -> Phosphate + L-Serine  (periplasm)
   Genes: aphA

10. L-threonine dehydrogenase, EC 1.1.1.103
   NAD+ + L-Threonine -> L-2-Amino-3-oxobutanoate + H+ + NADH  (cytosol)
   Genes: WP_014657209.1

Subsystem: Glycine and Serine Metabolism